Cardiolipin Biosynthesis CL(i-16:0/a-17:0/i-17:0/18:2(9Z,11Z)) (SMP0369196, PW375080)

Organism: Homo sapiens
Category: Metabolite Pathway / Metabolic

Description
Cardiolipin (CL) is an important component of the inner mitochondrial membrane where it constitutes about 20% of the total lipid composition. It is essential for the optimal function of numerous enzymes that are involved in mitochondrial energy metabolism (Wikipedia). Cardiolipin biosynthesis occurs mainly in the mitochondria, but there also exists an alternative synthesis route for CDP-diacylglycerol that takes place in the endoplasmic reticulum. This second route may supplement this pathway. All membrane-localized enzymes are coloured dark green in the image. First, dihydroxyacetone phosphate (or glycerone phosphate) from glycolysis is used by the cytosolic enzyme glycerol-3-phosphate dehydrogenase [NAD(+)] to synthesize sn-glycerol 3-phosphate. Second, the mitochondrial outer membrane enzyme glycerol-3-phosphate acyltransferase esterifies an acyl-group to the sn-1 position of sn-glycerol 3-phosphate to form 1-acyl-sn-glycerol 3-phosphate (lysophosphatidic acid or LPA). Third, the enzyme 1-acyl-sn-glycerol-3-phosphate acyltransferase converts LPA into phosphatidic acid (PA or 1,2-diacyl-sn-glycerol 3-phosphate) by esterifying an acyl-group to the sn-2 position of the glycerol backbone. PA is then transferred to the inner mitochondrial membrane to continue cardiolipin synthesis. Fourth, magnesium-dependent phosphatidate cytidylyltransferase catalyzes the conversion of PA into CDP-diacylglycerol. Fifth, CDP-diacylglycerol--glycerol-3-phosphate 3-phosphatidyltransferase synthesizes phosphatidylglycerophosphate (PGP). Sixth, phosphatidylglycerophosphatase and protein-tyrosine phosphatase dephosphorylates PGP to form phosphatidylglycerol (PG). Last, cardiolipin synthase catalyzes the synthesis of cardiolipin by transferring a phosphatidyl group from a second CDP-diacylglycerol to PG. It requires a divalent metal cation cofactor.

Reactions among these elements
1. Dihydroxyacetone phosphate + NADH => Glycerol 3-phosphate + NAD; enzyme: Glycerol-3-phosphate dehydrogenase [NAD(+)], cytoplasmic (GPD1)

Proteins
Glycerol-3-phosphate dehydrogenase [NAD(+)], cytoplasmic (GPD1, P21695); 1-Acyl-sn-glycerol-3-phosphate acyltransferase epsilon (AGPAT5, Q9NUQ2); Phosphatidate cytidylyltransferase 2 (CDS2, O95674); CDP-diacylglycerol--glycerol-3-phosphate 3-phosphatidyltransferase, mitochondrial (PGS1, Q32NB8); Phosphatidylglycerophosphatase and protein-tyrosine phosphatase 1 (PTPMT1, Q8WUK0); Cardiolipin synthase (CRLS1, Q9UJA2); Glycerol-3-phosphate acyltransferase

Genes in the diagram
GPAM

Metabolites
Anteisoheptadecanoyl-CoA; CDP-DG(i-16:0/a-17:0); CDP-DG(i-17:0/18:2(9Z,11Z)); Coenzyme A; Cytidine monophosphate; Cytidine triphosphate; Dihydroxyacetone phosphate; Glycerol 3-phosphate; Hydrogen Ion; Isohexadecanoyl-CoA; NAD; NADH; PG(16:0/16:0); Phosphate; Pyrophosphate; Water

References
PMID 16678169, PMID 21173190, PMID 22409430, PMID 16460752, PMID 24549054, PMID 7772607, PMID 14702039, PMID 17974005